iVcul (maureencarey/paradigm): Lipopolysaccharide Biosynthesis / Recycling
Organism: an organism or community that the file does not name
15 reactions.
The model file names no subsystems; reactions are grouped by the subsystem or pathway that their identifiers have in BiGG, VMH, KEGG or MetaCyc, so a group may be only a fragment of its pathway.

- ATP [cytoplasm] + Phosphoethanolamine KDO(2)-lipid (A) [extracellular] + H2O [cytoplasm] → ADP [cytoplasm] + Phosphoethanolamine KDO(2)-lipid (A) [cytoplasm] + H+ [cytoplasm] + Phosphate [cytoplasm]. Phosphoethanolamine lipid A transport via ABC system (periplasm to extracellular), no gene assigned. MetaNetX MNXR97922.
- ATP [cytoplasm] + H2O [cytoplasm] + KDO(2)-lipid IV(A) [extracellular] → ADP [cytoplasm] + H+ [cytoplasm] + KDO(2)-lipid IV(A) [cytoplasm] + Phosphate [cytoplasm]. KDO(2)-lipid IV A transport via ABC system (periplasm to extracellular), no gene assigned. MetaNetX MNXR100900.
- ATP [cytoplasm] + (enterobacterial common antigen)x4 core oligosaccharide lipid A [extracellular] + H2O [cytoplasm] → ADP [cytoplasm] + (enterobacterial common antigen)x4 core oligosaccharide lipid A [cytoplasm] + H+ [cytoplasm] + Phosphate [cytoplasm]. Enterobacterial common antigen (x4) core oligosaccharide lipid A transport via ABC system (periplasm to extracellular), no gene assigned. MetaNetX MNXR97871.
- Periplasmic lipid A binding protein + 1' Phosphoethanolamin lipidIVa → 1' Phosphoethanolamin lipidIVa in the extracellular. Phosphoethanolamine lipid IVa transport via vector periplasm to extracellular, no gene assigned. MetaNetX MNXR138264.
- ATP [cytoplasm] + H2O [cytoplasm] + Heptosyl-glucosyl-heptosyl-heptosyl-kdo2-lipidA [cytoplasm] → ADP [cytoplasm] + H+ [cytoplasm] + Heptosyl-glucosyl-heptosyl-heptosyl-kdo2-lipidA [extracellular] + Phosphate [cytoplasm]. Geobacter metallireucens modelified lipid A transport via ABC system (periplasm), no gene assigned. MetaNetX MNXR100373.
- ATP [cytoplasm] + H2O [cytoplasm] + Heptosyl-glucosyl-heptosyl-heptosyl-kdo2-lipidA (glucosediamine) [cytoplasm] → ADP [cytoplasm] + H+ [cytoplasm] + Heptosyl-glucosyl-heptosyl-heptosyl-kdo2-lipidA (glucosediamine) [extracellular] + Phosphate [cytoplasm]. Geobacter metallireucens modelified lipid A transport via ABC system (periplasm), no gene assigned. MetaNetX MNXR100375.
- ATP [cytoplasm] + H2O [cytoplasm] + (O16 antigen)x4 core oligosaccharide lipid A [extracellular] → ADP [cytoplasm] + H+ [cytoplasm] + (O16 antigen)x4 core oligosaccharide lipid A [cytoplasm] + Phosphate [cytoplasm]. O16 antigen (x4) core oligosaccharide lipid A transport via ABC system (periplasm to extracellular), no gene assigned. MetaNetX MNXR102075.
- ATP [cytoplasm] + Core oligosaccharide lipid A diphosphate [extracellular] + H2O [cytoplasm] → ADP [cytoplasm] + Core oligosaccharide lipid A diphosphate [cytoplasm] + H+ [cytoplasm] + Phosphate [cytoplasm]. Core oligosaccharide lipid A diphosphate transport via ABC system (periplasm to extracellular), no gene assigned. MetaNetX MNXR96843.
- 4-Amino-4-deoxy-L-arabinose modified core oligosaccharide lipid A [extracellular] + ATP [cytoplasm] + H2O [cytoplasm] → 4-Amino-4-deoxy-L-arabinose modified core oligosaccharide lipid A [cytoplasm] + ADP [cytoplasm] + H+ [cytoplasm] + Phosphate [cytoplasm]. Arabinose modified core oligosaccharide lipid A transport via ABC system (periplasm to extracellular), no gene assigned. MetaNetX MNXR95378.
- ATP [cytoplasm] + H2O [cytoplasm] + KDO(2)-lipid (A) [extracellular] → ADP [cytoplasm] + H+ [cytoplasm] + KDO(2)-lipid (A) [cytoplasm] + Phosphate [cytoplasm]. Lipid A transport via ABC system (periplasm to extracellular), no gene assigned. MetaNetX MNXR101083.
- ATP [cytoplasm] + H2O [cytoplasm] + KDO(2)-lipid (A) [cytoplasm] → ADP [cytoplasm] + H+ [cytoplasm] + KDO(2)-lipid (A) [extracellular] + Phosphate [cytoplasm]. Lipid A transport via ABC system (periplasm), no gene assigned. Rhea 35252, 35253; MetaNetX MNXR101082.
- ATP [cytoplasm] + Core oligosaccharide lipid A [cytoplasm] + H2O [cytoplasm] → ADP [cytoplasm] + Core oligosaccharide lipid A [extracellular] + H+ [cytoplasm] + Phosphate [cytoplasm]. Core oligosaccharide lipid A transport via ABC system (periplasm), no gene assigned. MetaNetX MNXR96844.
- ATP [cytoplasm] + Core oligosaccharide lipid A [extracellular] + H2O [cytoplasm] → ADP [cytoplasm] + Core oligosaccharide lipid A [cytoplasm] + H+ [cytoplasm] + Phosphate [cytoplasm]. Core oligosaccharide lipid A transport via ABC system (periplasm to extracellular), no gene assigned. MetaNetX MNXR96845.
- ATP [cytoplasm] + H2O [cytoplasm] + Cold adapted KDO(2)-lipid (A) [extracellular] → ADP [cytoplasm] + H+ [cytoplasm] + Cold adapted KDO(2)-lipid (A) [cytoplasm] + Phosphate [cytoplasm]. Cold lipid A transport via ABC system (periplasm to extracellular), no gene assigned. MetaNetX MNXR96766.
- ATP [cytoplasm] + H2O [cytoplasm] + Cold adapted KDO(2)-lipid (A) [cytoplasm] → ADP [cytoplasm] + H+ [cytoplasm] + Cold adapted KDO(2)-lipid (A) [extracellular] + Phosphate [cytoplasm]. Lipid (cold) A transport via ABC system (periplasm), no gene assigned. MetaNetX MNXR101077.